One subsystem of AGORA2 Enterococcus faecium UAA723, a genome-scale metabolic model of Enterococcus faecium UAA723, version 2.01: 101 reactions and 6 genes.

- 2-methylpropionyl-ACP,isobutyryl-ACP + H+ + Malonyl-[acyl-carrier protein] -> 4-methyl-3-oxo-pentanoyl-ACP + acyl carrier protein + CO2 in the cytosol. 2-methylpropionyl-ACPmalonyl-[acyl-carrier-protein] C-acyltransferase (decarboxylating) (EC 2.3.1.41), encoded by SKG_RS12330 and SKG_RS12310. MetaNetX MNXR47568.
- 4-methyl-3-oxo-pentanoyl-ACP + H+ + NADPH <-> 4-methyl-3-hydroxy-pentanoyl-ACP + NADP+ in the cytosol. 4-methyl-3-oxo-pentanoyl-ACPNADP+ oxidoreductase (EC 1.1.1.100), encoded by SKG_RS04230 or SKG_RS12325. MetaNetX MNXR27684.
- 3-methylbutanoyl-ACP,isovaleryl-ACP + H+ + Malonyl-[acyl-carrier protein] -> 5-methyl-3-oxo-hexanoyl-ACP + acyl carrier protein + CO2 in the cytosol. 3-methylbutanoyl-ACPmalonyl-[acyl-carrier-protein] C-acyltransferase (decarboxylating) (EC 2.3.1.41), encoded by SKG_RS12310 and SKG_RS12330. MetaNetX MNXR47561.
- 5-methyl-3-oxo-hexanoyl-ACP + H+ + NADPH <-> 5-methyl-3-hydroxy-hexanoyl-ACP + NADP+ in the cytosol. 5-methyl-3-oxo-hexanoyl-ACPNADP+ oxidoreductase (EC 1.1.1.100), encoded by SKG_RS12325 or SKG_RS04230. MetaNetX MNXR27659.
- 5-methyl-3-hydroxy-hexanoyl-ACP -> 5-methyl-trans-hex-2-enoyl-ACP + H2O in the cytosol. 5-methyl-3-hydroxy-hexanoyl-ACP hydro-lyase (EC 4.2.1.59), no gene assigned. MetaNetX MNXR27660.
- 5-methyl-trans-hex-2-enoyl-ACP + H+ + NADH -> 5-methyl-hexanoyl-ACP + NAD+ in the cytosol. 5-methyl-trans-hex-2-enoyl-ACPNAD+ oxidoreductase (A-specific) (EC 1.3.1.9), encoded by SKG_RS14910. MetaNetX MNXR27713.
- 5-methyl-hexanoyl-ACP + H+ + Malonyl-[acyl-carrier protein] -> 7-methyl-3-oxo-octanoyl-ACP + acyl carrier protein + CO2 in the cytosol. 5-methyl-hexanoyl-ACPmalonyl-[acyl-carrier-protein] C-acyltransferase (decarboxylating) (EC 2.3.1.41), encoded by SKG_RS12310 and SKG_RS12330. MetaNetX MNXR47562.
- 7-methyl-3-oxo-octanoyl-ACP + H+ + NADPH <-> 7-methyl-3-hydroxy-octanoyl-ACP + NADP+ in the cytosol. 7-methyl-3-oxo-octanoyl-ACPNADP+ oxidoreductase (EC 1.1.1.100), encoded by SKG_RS12325 or SKG_RS04230. MetaNetX MNXR27663.
- 7-methyl-3-hydroxy-octanoyl-ACP -> 7-methyl-trans-oct-2-enoyl-ACP + H2O in the cytosol. 7-methyl-3-hydroxy-octanoyl-ACP hydro-lyase (EC 4.2.1.59), no gene assigned. MetaNetX MNXR27664.
- 7-methyl-trans-oct-2-enoyl-ACP + H+ + NADH -> 7-methyl-octanoyl-ACP + NAD+ in the cytosol. 7-methyl-trans-oct-2-enoyl-ACPNAD+ oxidoreductase (A-specific) (EC 1.3.1.9), encoded by SKG_RS14910. MetaNetX MNXR27714.
- 7-methyl-octanoyl-ACP + H+ + Malonyl-[acyl-carrier protein] -> 9-methyl-3-oxo-decanoyl-ACP + acyl carrier protein + CO2 in the cytosol. 7-methyl-octanoyl-ACPmalonyl-[acyl-carrier-protein] C-acyltransferase (decarboxylating) (EC 2.3.1.41), encoded by SKG_RS12330 and SKG_RS12310. MetaNetX MNXR47563.
- 9-methyl-3-oxo-decanoyl-ACP + H+ + NADPH <-> 9-methyl-3-hydroxy-decanoyl-ACP + NADP+ in the cytosol. 9-methyl-3-oxo-decanoyl-ACPNADP+ oxidoreductase (EC 1.1.1.100), encoded by SKG_RS12325 or SKG_RS04230. MetaNetX MNXR27667.
- 9-methyl-3-hydroxy-decanoyl-ACP -> 9-methyl-trans-dec-2-enoyl-ACP + H2O in the cytosol. 9-methyl-3-hydroxy-decanoyl-ACP hydro-lyase (EC 4.2.1.59), no gene assigned. MetaNetX MNXR27668.
- 9-methyl-trans-dec-2-enoyl-ACP + H+ + NADH -> 9-methyl-decanoyl-ACP + NAD+ in the cytosol. 9-methyl-trans-dec-2-enoyl-ACPNAD+ oxidoreductase (A-specific) (EC 1.3.1.9), encoded by SKG_RS14910. MetaNetX MNXR27715.
- 9-methyl-decanoyl-ACP + H+ + Malonyl-[acyl-carrier protein] -> 11-methyl-3-oxo-dodecanoyl-ACP + acyl carrier protein + CO2 in the cytosol. 9-methyl-decanoyl-ACPmalonyl-[acyl-carrier-protein] C-acyltransferase (decarboxylating) (EC 2.3.1.41), encoded by SKG_RS12310 and SKG_RS12330. MetaNetX MNXR47564.
- 11-methyl-3-oxo-dodecanoyl-ACP + H+ + NADPH <-> 11-methyl-3-hydroxy-dodecanoyl-ACP + NADP+ in the cytosol. 11-methyl-3-oxo-dodecanoyl-ACPNADP+ oxidoreductase (EC 1.1.1.100), encoded by SKG_RS12325 or SKG_RS04230. MetaNetX MNXR27671.
- 11-methyl-3-hydroxy-dodecanoyl-ACP -> 11-methyl-trans-dodec-2-enoyl-ACP + H2O in the cytosol. 11-methyl-3-hydroxy-dodecanoyl-ACP hydro-lyase (EC 4.2.1.59), no gene assigned. MetaNetX MNXR27672.
- 11-methyl-trans-dodec-2-enoyl-ACP + H+ + NADH -> 11-methyl-dodecanoyl-ACP + NAD+ in the cytosol. 11-methyl-trans-dodec-2-enoyl-ACPNAD+ oxidoreductase (A-specific) (EC 1.3.1.9), encoded by SKG_RS14910. MetaNetX MNXR27716.
- 11-methyl-dodecanoyl-ACP + H+ + Malonyl-[acyl-carrier protein] -> 13-methyl-3-oxo-tetra-decanoyl-ACP + acyl carrier protein + CO2 in the cytosol. 11-methyl-dodecanoyl-ACPmalonyl-[acyl-carrier-protein] C-acyltransferase (decarboxylating) (EC 2.3.1.41), encoded by SKG_RS12310 and SKG_RS12330. MetaNetX MNXR47565.
- 13-methyl-3-oxo-tetra-decanoyl-ACP + H+ + NADPH <-> 13-methyl-3-hydroxy-tetra-decanoyl-ACP + NADP+ in the cytosol. 13-methyl-3-oxo-tetra-decanoyl-ACPNADP+ oxidoreductase (EC 1.1.1.100), encoded by SKG_RS04230 or SKG_RS12325. MetaNetX MNXR27675.
- 13-methyl-3-hydroxy-tetra-decanoyl-ACP -> 13-methyl-trans-tetra-dec-2-enoyl-ACP + H2O in the cytosol. 13-methyl-3-hydroxy-tetra-decanoyl-ACP hydro-lyase (EC 4.2.1.59), no gene assigned. MetaNetX MNXR27676.
- 13-methyl-trans-tetra-dec-2-enoyl-ACP + H+ + NADH -> 13-methyl-tetra-decanoyl-ACP + NAD+ in the cytosol. 13-methyl-trans-tetra-dec-2-enoyl-ACPNAD+ oxidoreductase (A-specific) (EC 1.3.1.9), encoded by SKG_RS14910. MetaNetX MNXR27717.
- 13-methyl-tetra-decanoyl-ACP + H+ + Malonyl-[acyl-carrier protein] -> 15-methyl-3-oxo-hexa-decanoyl-ACP + acyl carrier protein + CO2 in the cytosol. 13-methyl-tetra-decanoyl-ACPmalonyl-[acyl-carrier-protein] C-acyltransferase (decarboxylating) (EC 2.3.1.41), encoded by SKG_RS12310 and SKG_RS12330. MetaNetX MNXR47566.
- 15-methyl-3-oxo-hexa-decanoyl-ACP + H+ + NADPH <-> 15-methyl-3-hydroxy-hexa-decanoyl-ACP + NADP+ in the cytosol. 15-methyl-3-oxo-hexa-decanoyl-ACPNADP+ oxidoreductase (EC 1.1.1.100), encoded by SKG_RS04230 or SKG_RS12325. MetaNetX MNXR27679.
- 15-methyl-3-hydroxy-hexa-decanoyl-ACP -> 15-methyl-trans-hexa-dec-2-enoyl-ACP + H2O in the cytosol. 15-methyl-3-hydroxy-hexa-decanoyl-ACP hydro-lyase (EC 4.2.1.59), no gene assigned. MetaNetX MNXR27680.
- 15-methyl-trans-hexa-dec-2-enoyl-ACP + H+ + NADH -> 15-methyl-hexa-decanoyl-ACP + NAD+ in the cytosol. 15-methyl-trans-hexa-dec-2-enoyl-ACPNAD+ oxidoreductase (A-specific) (EC 1.3.1.9), encoded by SKG_RS14910. MetaNetX MNXR27718.
- 2-methylbutanoyl-ACP,2-methylbutyryl-ACP + H+ + Malonyl-[acyl-carrier protein] -> 4-methyl-3-oxo-hexanoyl-ACP + acyl carrier protein + CO2 in the cytosol. 4-methyl-3-oxo-hexanoyl-ACPmalonyl-[acyl-carrier-protein] C-acyltransferase (decarboxylating) (EC 2.3.1.41), encoded by SKG_RS12310 and SKG_RS12330. MetaNetX MNXR47554.
- 4-methyl-3-oxo-hexanoyl-ACP + H+ + NADPH <-> 4-methyl-3-hydroxy-hexanoyl-ACP + NADP+ in the cytosol. 4-methyl-3-oxo-hexanoyl-ACPNADP+ oxidoreductase (EC 1.1.1.100), encoded by SKG_RS04230 or SKG_RS12325. MetaNetX MNXR27634.
- 4-methyl-3-hydroxy-hexanoyl-ACP -> 4-methyl-trans-hex-2-enoyl-ACP + H2O in the cytosol. 4-methyl-3-hydroxy-hexanoyl-ACP hydro-lyase (EC 4.2.1.59), no gene assigned. MetaNetX MNXR27635.
- 4-methyl-trans-hex-2-enoyl-ACP + H+ + NADH -> 4-methyl-hexanoyl-ACP + NAD+ in the cytosol. 4-methyl-trans-hex-2-enoyl-ACPNAD+ oxidoreductase (A-specific) (EC 1.3.1.9), encoded by SKG_RS14910. MetaNetX MNXR27707.
- 4-methyl-hexanoyl-ACP + H+ + Malonyl-[acyl-carrier protein] -> 6-methyl-3-oxo-octanoyl-ACP + acyl carrier protein + CO2 in the cytosol. 4-methyl-hexanoyl-ACPmalonyl-[acyl-carrier-protein] C-acyltransferase (decarboxylating) (EC 2.3.1.41), encoded by SKG_RS12330 and SKG_RS12310. MetaNetX MNXR47555.
- 6-methyl-3-oxo-octanoyl-ACP + H+ + NADPH <-> 6-methyl-3-hydroxy-octanoyl-ACP + NADP+ in the cytosol. 6-methyl-3-oxo-octanoyl-ACPNADP+ oxidoreductase (EC 1.1.1.100), encoded by SKG_RS12325 or SKG_RS04230. MetaNetX MNXR27638.
- 6-methyl-3-hydroxy-octanoyl-ACP -> 6-methyl-trans-oct-2-enoyl-ACP + H2O in the cytosol. 6-methyl-3-hydroxy-octanoyl-ACP hydro-lyase (EC 4.2.1.59), no gene assigned. MetaNetX MNXR27639.
- 6-methyl-trans-oct-2-enoyl-ACP + H+ + NADH -> 6-methyl-octanoyl-ACP + NAD+ in the cytosol. 6-methyl-trans-oct-2-enoyl-ACPNAD+ oxidoreductase (A-specific) (EC 1.3.1.9), encoded by SKG_RS14910. MetaNetX MNXR27708.
- 6-methyl-octanoyl-ACP + H+ + Malonyl-[acyl-carrier protein] -> 8-methyl-3-oxo-decanoyl-ACP + acyl carrier protein + CO2 in the cytosol. 6-methyl-octanoyl-ACPmalonyl-[acyl-carrier-protein] C-acyltransferase (decarboxylating) (EC 2.3.1.41), encoded by SKG_RS12330 and SKG_RS12310. MetaNetX MNXR47556.
- 8-methyl-3-oxo-decanoyl-ACP + H+ + NADPH <-> 8-methyl-3-hydroxy-decanoyl-ACP + NADP+ in the cytosol. 8-methyl-3-oxo-decanoyl-ACPNADP+ oxidoreductase (EC 1.1.1.100), encoded by SKG_RS12325 or SKG_RS04230. MetaNetX MNXR27642.
- 8-methyl-3-hydroxy-decanoyl-ACP -> 8-methyl-trans-dec-2-enoyl-ACP + H2O in the cytosol. 8-methyl-3-hydroxy-decanoyl-ACP hydro-lyase (EC 4.2.1.59), no gene assigned. MetaNetX MNXR27643.
- 8-methyl-trans-dec-2-enoyl-ACP + H+ + NADH -> 8-methyl-decanoyl-ACP + NAD+ in the cytosol. 8-methyl-trans-dec-2-enoyl-ACPNAD+ oxidoreductase (A-specific) (EC 1.3.1.9), encoded by SKG_RS14910. MetaNetX MNXR27709.
- 8-methyl-decanoyl-ACP + H+ + Malonyl-[acyl-carrier protein] -> 10-methyl-3-oxo-dodecanoyl-ACP + acyl carrier protein + CO2 in the cytosol. 8-methyl-decanoyl-ACPmalonyl-[acyl-carrier-protein] C-acyltransferase (decarboxylating) (EC 2.3.1.41), encoded by SKG_RS12310 and SKG_RS12330. MetaNetX MNXR47557.
- 10-methyl-3-oxo-dodecanoyl-ACP + H+ + NADPH <-> 10-methyl-3-hydroxy-dodecanoyl-ACP + NADP+ in the cytosol. 10-methyl-3-oxo-dodecanoyl-ACPNADP+ oxidoreductase (EC 1.1.1.100), encoded by SKG_RS12325 or SKG_RS04230. MetaNetX MNXR27646.
- 10-methyl-3-hydroxy-dodecanoyl-ACP -> 10-methyl-trans-dodec-2-enoyl-ACP + H2O in the cytosol. 10-methyl-3-hydroxy-dodecanoyl-ACP hydro-lyase (EC 4.2.1.59), no gene assigned. MetaNetX MNXR27647.
- 10-methyl-trans-dodec-2-enoyl-ACP + H+ + NADH -> 10-methyl-dodecanoyl-ACP + NAD+ in the cytosol. 10-methyl-trans-dodec-2-enoyl-ACPNAD+ oxidoreductase (A-specific) (EC 1.3.1.9), encoded by SKG_RS14910. MetaNetX MNXR27710.
- 10-methyl-dodecanoyl-ACP + H+ + Malonyl-[acyl-carrier protein] -> 12-methyl-3-oxo-tetra-decanoyl-ACP + acyl carrier protein + CO2 in the cytosol. 10-methyl-dodecanoyl-ACPmalonyl-[acyl-carrier-protein] C-acyltransferase (decarboxylating) (EC 2.3.1.41), encoded by SKG_RS12330 and SKG_RS12310. MetaNetX MNXR47558.
- 12-methyl-3-oxo-tetra-decanoyl-ACP + H+ + NADPH <-> 12-methyl-3-hydroxy-tetra-decanoyl-ACP + NADP+ in the cytosol. 12-methyl-3-oxo-tetra-decanoyl-ACPNADP+ oxidoreductase (EC 1.1.1.100), encoded by SKG_RS04230 or SKG_RS12325. MetaNetX MNXR27650.
- 12-methyl-3-hydroxy-tetra-decanoyl-ACP -> 12-methyl-trans-tetra-dec-2-enoyl-ACP + H2O in the cytosol. 12-methyl-3-hydroxy-tetra-decanoyl-ACP hydro-lyase (EC 4.2.1.59), no gene assigned. MetaNetX MNXR27651.
- 12-methyl-trans-tetra-dec-2-enoyl-ACP + H+ + NADH -> 12-methyl-tetra-decanoyl-ACP + NAD+ in the cytosol. 12-methyl-trans-tetra-dec-2-enoyl-ACPNAD+ oxidoreductase (A-specific) (EC 1.3.1.9), encoded by SKG_RS14910. MetaNetX MNXR27711.
- 12-methyl-tetra-decanoyl-ACP + H+ + Malonyl-[acyl-carrier protein] -> 14-methyl-3-oxo-hexa-decanoyl-ACP + acyl carrier protein + CO2 in the cytosol. 12-methyl-tetra-decanoyl-ACPmalonyl-[acyl-carrier-protein] C-acyltransferase (decarboxylating) (EC 2.3.1.41), encoded by SKG_RS12330 and SKG_RS12310. MetaNetX MNXR47559.
- 14-methyl-3-oxo-hexa-decanoyl-ACP + H+ + NADPH <-> 14-methyl-3-hydroxy-hexa-decanoyl-ACP + NADP+ in the cytosol. 14-methyl-3-oxo-hexa-decanoyl-ACPNADP+ oxidoreductase (EC 1.1.1.100), encoded by SKG_RS12325 or SKG_RS04230. MetaNetX MNXR27654.
- 14-methyl-3-hydroxy-hexa-decanoyl-ACP -> 14-methyl-trans-hexa-dec-2-enoyl-ACP + H2O in the cytosol. 14-methyl-3-hydroxy-hexa-decanoyl-ACP hydro-lyase (EC 4.2.1.59), no gene assigned. MetaNetX MNXR27655.
- 14-methyl-trans-hexa-dec-2-enoyl-ACP + H+ + NADH -> 14-methyl-hexa-decanoyl-ACP + NAD+ in the cytosol. 14-methyl-trans-hexa-dec-2-enoyl-ACPNAD+ oxidoreductase (A-specific) (EC 1.3.1.9), encoded by SKG_RS14910. MetaNetX MNXR27712.
- H+ + NADH + trans-Dec-2-enoyl-[acyl-carrier protein] -> Decanoyl-ACP (n-C10:0ACP) + NAD+ in the cytosol. enoyl-[acyl-carrier-protein] reductase (NADH) (n-C10:0) (EC 1.3.1.9), encoded by SKG_RS14910. MetaNetX MNXR68768.
- Decanoyl-ACP (n-C10:0ACP) + H+ + Malonyl-[acyl-carrier protein] -> 3-Oxododecanoyl-[acyl-carrier protein] + acyl carrier protein + CO2 in the cytosol. 3-oxoacyl-[acyl-carrier-protein] synthase (n-C12:0) (EC 2.3.1.41), encoded by SKG_RS12310 and SKG_RS12330. MetaNetX MNXR81381.
- 3-Oxododecanoyl-[acyl-carrier protein] + H+ + NADPH <-> (R)-3-Hydroxydodecanoyl-[acyl-carrier protein] + NADP+ in the cytosol. 3-oxoacyl-[acyl-carrier-protein] reductase (n-C12:0) (EC 1.1.1.100), encoded by SKG_RS04230 or SKG_RS12325. MetaNetX MNXR68184.
- 10-methyl-trans-undec-2-enoyl-ACP + H+ + NADH -> 10-methyl-undecanoyl-ACP + NAD+ in the cytosol. 10-methyl-trans-undec-2-enoyl-ACPNAD+ oxidoreductase (A-specific) (EC 1.3.1.9), encoded by SKG_RS14910. MetaNetX MNXR27722.
- 10-methyl-undecanoyl-ACP + H+ + Malonyl-[acyl-carrier protein] -> 12-methyl-3-oxo-tridecanoyl-ACP + acyl carrier protein + CO2 in the cytosol. 10-methyl-undecanoyl-ACPmalonyl-[acyl-carrier-protein] C-acyltransferase (decarboxylating) (EC 2.3.1.41), encoded by SKG_RS12330 and SKG_RS12310. MetaNetX MNXR47572.
- 12-methyl-3-oxo-tridecanoyl-ACP + H+ + NADPH <-> 12-methyl-3-hydroxy-tridecanoyl-ACP + NADP+ in the cytosol. 12-methyl-3-oxo-tridecanoyl-ACPNADP+ oxidoreductase (EC 1.1.1.100), encoded by SKG_RS04230 or SKG_RS12325. MetaNetX MNXR27700.
- H+ + NADH + trans-Dodec-2-enoyl-[acyl-carrier protein] -> Dodecanoyl-ACP (n-C12:0ACP) + NAD+ in the cytosol. enoyl-[acyl-carrier-protein] reductase (NADH) (n-C12:0) (EC 1.3.1.9), encoded by SKG_RS14910. MetaNetX MNXR68770.
- Dodecanoyl-ACP (n-C12:0ACP) + H+ + Malonyl-[acyl-carrier protein] -> 3-Oxotetradecanoyl-[acyl-carrier protein] + acyl carrier protein + CO2 in the cytosol. 3-oxoacyl-[acyl-carrier-protein] synthase (n-C14:0) (EC 2.3.1.41), encoded by SKG_RS12310 and SKG_RS12330. MetaNetX MNXR81382.
- 3-Oxotetradecanoyl-[acyl-carrier protein] + H+ + NADPH <-> (R)-3-Hydroxytetradecanoyl-[acyl-carrier protein] + NADP+ in the cytosol. 3-oxoacyl-[acyl-carrier-protein] reductase (n-C14:0) (EC 1.1.1.100), encoded by SKG_RS12325 or SKG_RS04230. MetaNetX MNXR68185.
- 12-methyl-trans-tridec-2-enoyl-ACP + H+ + NADH -> 12-methyl-tridecanoyl-ACP + NAD+ in the cytosol. 12-methyl-trans-tridec-2-enoyl-ACPNAD+ oxidoreductase (A-specific) (EC 1.3.1.9), encoded by SKG_RS14910. MetaNetX MNXR27723.
- 12-methyl-tridecanoyl-ACP + H+ + Malonyl-[acyl-carrier protein] -> 14-methyl-3-oxo-pentadecanoyl-ACP + acyl carrier protein + CO2 in the cytosol. 12-methyl-tridecanoyl-ACPmalonyl-[acyl-carrier-protein] C-acyltransferase (decarboxylating) (EC 2.3.1.41), encoded by SKG_RS12310 and SKG_RS12330. MetaNetX MNXR47573.
- 14-methyl-3-oxo-pentadecanoyl-ACP + H+ + NADPH <-> 14-methyl-3-hydroxy-pentadecanoyl-ACP + NADP+ in the cytosol. 14-methyl-3-oxo-pentadecanoyl-ACPNADP+ oxidoreductase (EC 1.1.1.100), encoded by SKG_RS12325 or SKG_RS04230. MetaNetX MNXR27704.
- H+ + NADH + trans-Tetradec-2-enoyl-[acyl-carrier protein] -> Myristoyl-ACP (n-C14:0ACP) + NAD+ in the cytosol. enoyl-[acyl-carrier-protein] reductase (NADH) (n-C14:0) (EC 1.3.1.9), encoded by SKG_RS14910. MetaNetX MNXR68773.
- H+ + Malonyl-[acyl-carrier protein] + Myristoyl-ACP (n-C14:0ACP) -> 3-Oxohexadecanoyl-[acyl-carrier protein] + acyl carrier protein + CO2 in the cytosol. 3-oxoacyl-[acyl-carrier-protein] synthase (n-C16:0) (EC 2.3.1.41), encoded by SKG_RS12330 and SKG_RS12310. MetaNetX MNXR81383.
- 3-Oxohexadecanoyl-[acyl-carrier protein] + H+ + NADPH <-> R-3-hydroxypalmitoyl-[acyl-carrier protein] + NADP+ in the cytosol. 3-oxoacyl-[acyl-carrier-protein] reductase (n-C16:0) (EC 1.1.1.100), encoded by SKG_RS12325 or SKG_RS04230. MetaNetX MNXR68186.
- 14-methyl-trans-pentadec-2-enoyl-ACP + H+ + NADH -> 14-methyl-pentadecanoyl-ACP + NAD+ in the cytosol. 14-methyl-trans-pentadec-2-enoyl-ACPNAD+ oxidoreductase (A-specific) (EC 1.3.1.9), encoded by SKG_RS14910. MetaNetX MNXR27724.
- H+ + NADH + trans-Hexadec-2-enoyl-[acyl-carrier protein] -> NAD+ + Palmitoyl-ACP (n-C16:0ACP) in the cytosol. enoyl-[acyl-carrier-protein] reductase (NADH) (n-C16:0) (EC 1.3.1.9), encoded by SKG_RS14910. MetaNetX MNXR74372.
- H+ + Malonyl-[acyl-carrier protein] + Palmitoyl-ACP (n-C16:0ACP) -> 3-Oxooctadecanoyl-[acyl-carrier protein] + acyl carrier protein + CO2 in the cytosol. 3-oxoacyl-[acyl-carrier-protein] synthase (n-C18:0) (EC 2.3.1.41), encoded by SKG_RS12330 and SKG_RS12310. MetaNetX MNXR79893.
- 3-Oxooctadecanoyl-[acyl-carrier protein] + H+ + NADPH <-> (R)-3-Hydroxyoctadecanoyl-[acyl-carrier protein] + NADP+ in the cytosol. 3-oxoacyl-[acyl-carrier-protein] reductase (n-C18:0) (EC 1.1.1.100), encoded by SKG_RS12325 or SKG_RS04230. MetaNetX MNXR27735.
- H+ + NADH + trans-octadec-2-enoyl-[acyl-carrier protein] -> NAD+ + Octadecanoyl-ACP (n-C18:0ACP) in the cytosol. enoyl-[acyl-carrier-protein] reductase (NADH) (n-C18:0) (EC 1.3.1.9), encoded by SKG_RS14910. MetaNetX MNXR27738.
- But-2-enoyl-[acyl-carrier protein] + H+ + NADH -> Butyryl-ACP (n-C4:0ACP) + NAD+ in the cytosol. enoyl-[acyl-carrier-protein] reductase (NADH) (n-C4:0) (EC 1.3.1.9), encoded by SKG_RS14910.
- Butyryl-ACP (n-C4:0ACP) + H+ + Malonyl-[acyl-carrier protein] -> 3-Oxohexanoyl-[acyl-carrier protein] + acyl carrier protein + CO2 in the cytosol. 3-oxoacyl-[acyl-carrier-protein] synthase (n-C6:0) (EC 2.3.1.41), encoded by SKG_RS12310 and SKG_RS12330. MetaNetX MNXR81385.
- 3-Oxohexanoyl-[acyl-carrier protein] + H+ + NADPH <-> (R)-3-Hydroxyhexanoyl-[acyl-carrier protein] + NADP+ in the cytosol. 3-oxoacyl-[acyl-carrier-protein] reductase (n-C6:0) (EC 1.1.1.100), encoded by SKG_RS04230 or SKG_RS12325. MetaNetX MNXR68190.
- 4-methyl-trans-pent-2-enoyl-ACP + H+ + NADH -> 4-methyl-pentanoyl-ACP + NAD+ in the cytosol. 4-methyl-trans-pent-2-enoyl-ACPNAD+ oxidoreductase (A-specific) (EC 1.3.1.9), encoded by SKG_RS14910. MetaNetX MNXR27719.
- 4-methyl-pentanoyl-ACP + H+ + Malonyl-[acyl-carrier protein] -> 6-methyl-3-oxo-heptanoyl-ACP + acyl carrier protein + CO2 in the cytosol. 4-methyl-pentanoyl-ACPmalonyl-[acyl-carrier-protein] C-acyltransferase (decarboxylating) (EC 2.3.1.41), encoded by SKG_RS12330 and SKG_RS12310. MetaNetX MNXR47569.
- 6-methyl-3-oxo-heptanoyl-ACP + H+ + NADPH <-> 6-methyl-3-hydroxy-heptanoyl-ACP + NADP+ in the cytosol. 6-methyl-3-oxo-heptanoyl-ACPNADP+ oxidoreductase (EC 1.1.1.100), encoded by SKG_RS12325 or SKG_RS04230. MetaNetX MNXR27688.
- H+ + NADH + trans-Hex-2-enoyl-[acyl-carrier protein] -> Hexanoyl-ACP (n-C6:0ACP) + NAD+ in the cytosol. enoyl-[acyl-carrier-protein] reductase (NADH) (n-C6:0) (EC 1.3.1.9), encoded by SKG_RS14910. MetaNetX MNXR68780.
- H+ + Hexanoyl-ACP (n-C6:0ACP) + Malonyl-[acyl-carrier protein] -> 3-Oxooctanoyl-[acyl-carrier protein] + acyl carrier protein + CO2 in the cytosol. 3-oxoacyl-[acyl-carrier-protein] synthase (n-C8:0) (EC 2.3.1.41), encoded by SKG_RS12310 and SKG_RS12330. MetaNetX MNXR81386.
- 3-Oxooctanoyl-[acyl-carrier protein] + H+ + NADPH <-> (R)-3-Hydroxyoctanoyl-[acyl-carrier protein] + NADP+ in the cytosol. 3-oxoacyl-[acyl-carrier-protein] reductase (n-C8:0) (EC 1.1.1.100), encoded by SKG_RS04230 or SKG_RS12325. MetaNetX MNXR68191.
- 6-methyl-trans-hept-2-enoyl-ACP + H+ + NADH -> 6-methyl-heptanoyl-ACP + NAD+ in the cytosol. 6-methyl-trans-hept-2-enoyl-ACPNAD+ oxidoreductase (A-specific) (EC 1.3.1.9), encoded by SKG_RS14910. MetaNetX MNXR27720.
- 6-methyl-heptanoyl-ACP + H+ + Malonyl-[acyl-carrier protein] -> 8-methyl-3-oxo-nonanoyl-ACP + acyl carrier protein + CO2 in the cytosol. 6-methyl-heptanoyl-ACPmalonyl-[acyl-carrier-protein] C-acyltransferase (decarboxylating) (EC 2.3.1.41), encoded by SKG_RS12330 and SKG_RS12310. MetaNetX MNXR47570.
- 8-methyl-3-oxo-nonanoyl-ACP + H+ + NADPH <-> 8-methyl-3-hydroxy-nonanoyl-ACP + NADP+ in the cytosol. 8-methyl-3-oxo-nonanoyl-ACPNADP+ oxidoreductase (EC 1.1.1.100), encoded by SKG_RS12325 or SKG_RS04230. MetaNetX MNXR27692.
- H+ + NADH + trans-Oct-2-enoyl-[acyl-carrier protein] -> NAD+ + Octanoyl-ACP (n-C8:0ACP) in the cytosol. enoyl-[acyl-carrier-protein] reductase (NADH) (n-C8:0) (EC 1.3.1.9), encoded by SKG_RS14910. MetaNetX MNXR68782.
- H+ + Malonyl-[acyl-carrier protein] + Octanoyl-ACP (n-C8:0ACP) -> 3-Oxodecanoyl-[acyl-carrier protein] + acyl carrier protein + CO2 in the cytosol. 3-oxoacyl-[acyl-carrier-protein] synthase (n-C10:0) (EC 2.3.1.41), encoded by SKG_RS12310 and SKG_RS12330. MetaNetX MNXR81380.
- 3-Oxodecanoyl-[acyl-carrier protein] + H+ + NADPH <-> (R)-3-Hydroxydecanoyl-[acyl-carrier protein] + NADP+ in the cytosol. 3-oxoacyl-[acyl-carrier-protein] reductase (n-C10:0) (EC 1.1.1.100), encoded by SKG_RS04230 or SKG_RS12325. MetaNetX MNXR68183.
- 8-methyl-trans-non-2-enoyl-ACP + H+ + NADH -> 8-methyl-nonanoyl-ACP + NAD+ in the cytosol. 8-methyl-trans-non-2-enoyl-ACPNAD+ oxidoreductase (A-specific) (EC 1.3.1.9), encoded by SKG_RS14910. MetaNetX MNXR27721.
- 8-methyl-nonanoyl-ACP + H+ + Malonyl-[acyl-carrier protein] -> 10-methyl-3-oxo-undecanoyl-ACP + acyl carrier protein + CO2 in the cytosol. 8-methyl-nonanoyl-ACPmalonyl-[acyl-carrier-protein] C-acyltransferase (decarboxylating) (EC 2.3.1.41), encoded by SKG_RS12310 and SKG_RS12330. MetaNetX MNXR47571.
- 10-methyl-3-oxo-undecanoyl-ACP + H+ + NADPH <-> 10-methyl-3-hydroxy-undecanoyl-ACP + NADP+ in the cytosol. 10-methyl-3-oxo-undecanoyl-ACPNADP+ oxidoreductase (EC 1.1.1.100), encoded by SKG_RS12325 or SKG_RS04230. MetaNetX MNXR27696.
- ATP + CoA + tetradecanoate (n-C14:0) -> AMP + Diphosphate + Tetradecanoyl-CoA (n-C14:0CoA) in the cytosol. Fatty-Acid- Coenzyme A Ligase (Tetradecanoate) (EC 6.2.1.3), encoded by SKG_RS14405.
- ATP + CoA + Hexadecanoate (n-C16:0) -> AMP + Palmitoyl-CoA (n-C16:0CoA) + Diphosphate in the cytosol. C160 Fatty Acid Activation (EC 6.2.1.3), encoded by SKG_RS14405.
- ATP + CoA + Hexadecenoate (n-C16:1) <-> AMP + Hexadecenoyl-CoA (n-C16:1CoA) + Diphosphate in the cytosol. Fatty-Acid- Coenzyme A Ligase (Hexadecenoate), encoded by SKG_RS14405. MetaNetX MNXR99156.
- ATP + CoA + octadecanoate (n-C18:0) -> AMP + Diphosphate + Stearoyl-CoA (n-C18:0CoA) in the cytosol. C180 Fatty Acid Activation (EC 6.2.1.3), encoded by SKG_RS14405.
- ATP + CoA + octadecenoate (n-C18:1) -> AMP + Octadecenoyl-CoA (n-C18:1CoA) + Diphosphate in the cytosol. C181 Fatty Acid Activation (EC 6.2.1.3), encoded by SKG_RS14405.
- ATP + CoA + Fatty acid (Anteiso-C15:0) <-> fa4coa,Anteiso-C15:0 CoA Anteisopentadecanoyl-CoA + AMP + Diphosphate in the cytosol. fatty-acid--CoA ligase (ANTEISO15) (EC 6.2.1.3), encoded by SKG_RS14405. MetaNetX MNXR27602.
- ATP + CoA + Fatty acid (Anteiso-C17:0) <-> fa12coa,Anteiso-C17:0 CoA Anteisoheptadecanoyl-CoA + AMP + Diphosphate in the cytosol. fatty-acid--CoA ligase (ANTEISO17) (EC 6.2.1.3), encoded by SKG_RS14405. MetaNetX MNXR27605.
- ATP + CoA + Fatty acid (Iso-C14:0) <-> AMP + fa1coa,Iso-C14:0 CoA Isotetradecanoyl-CoA + Diphosphate in the cytosol. fatty-acid--CoA ligase (ISO14) (EC 6.2.1.3), encoded by SKG_RS14405. MetaNetX MNXR27601.
- ATP + CoA + Fatty acid (Iso-C15:0) <-> AMP + fa3coa,Iso-C15:0 CoA Isopentadecanoyl-CoA + Diphosphate in the cytosol. fatty-acid--CoA ligase (ISO15) (EC 6.2.1.3), encoded by SKG_RS14405. MetaNetX MNXR27603.
- ATP + CoA + Fatty acid (iso-C16:0) <-> AMP + fa6coa,Iso-C16:0 CoA Isohexadecanoyl-CoA + Diphosphate in the cytosol. fatty-acid--CoA ligase (ISO16) (EC 6.2.1.3), encoded by SKG_RS14405. MetaNetX MNXR27604.
- ATP + CoA + Fatty acid (Iso-C17:0) <-> AMP + fa11coa, Iso-C17:0 CoA Isoheptadecanoyl-CoA + Diphosphate in the cytosol. fatty-acid--CoA ligase (ISO17) (EC 6.2.1.3), encoded by SKG_RS14405. MetaNetX MNXR27606.
- Acetyl-ACP + H+ + Malonyl-[acyl-carrier protein] -> acyl carrier protein + Acetoacetyl-ACP + CO2 in the cytosol. beta-ketoacyl-ACP synthase (EC 2.3.1.41), encoded by SKG_RS12310 and SKG_RS12330. MetaNetX MNXR83172.
- Acetoacetyl-ACP + H+ + NADPH <-> (3R)-3-Hydroxyacyl-[acyl-carrier protein] + NADP+ in the cytosol. 3-oxoacyl-[acyl-carrier-protein] reductase (n-C4:0) (EC 1.1.1.100), encoded by SKG_RS04230 or SKG_RS12325. MetaNetX MNXR74285.

Subsystem: Fatty acid synthesis